Intracellular demand in Achromobacter xylosoxidans
Subsystem of Achromobacter xylosoxidans GCA_001275845.1 (cristalzucsd/Achromobacter_xylosoxidans), a genome-scale metabolic model of Achromobacter xylosoxidans. It holds 6 reactions.
The model file names no subsystems; reactions are grouped by the subsystem or pathway that their identifiers have in BiGG, VMH, KEGG or MetaCyc, so a group may be only a fragment of its pathway.

Boundary reactions, cytoplasm, leaves the system: S-Adenosyl-4-methylthio-2-oxobutanoate; 5'-deoxyribose; Oxamate; Aminoacetaldehyde; P-Cresol; (2R,4S)-2-methyl-2,3,3,4-tetrahydroxytetrahydrofuran.